One subsystem of GCA_003086375-draft (mjrimon/Sulfolobus-panGEM), a genome-scale metabolic model of an organism or community that the file does not name: 17 reactions and 6 genes.

1. acetyl-CoA:oxaloacetate C-acetyltransferase (thioester-hydrolysing), EC 2.3.3.3, 2.3.3.16, 2.3.3.1, 4.1.3.7
   H2O + Acetyl-CoA + Oxaloacetate => H+ + CoA + Citrate  (cytosol)
   Genes: PVU70854.1
   KEGG R00351; MetaNetX MNXR96920

2. citrate hydroxymutase, EC 4.2.1.3, 4.2.1.4
   Citrate <=> Isocitrate  (cytosol)
   Genes: PVU70996.1
   KEGG R01324; MetaNetX MNXR95384

3. isocitrate hydro-lyase (cis-aconitate-forming), EC 4.2.1.3, 4.2.1.4
   Isocitrate <=> H2O + cis-Aconitate  (cytosol)
   Genes: PVU70996.1
   KEGG R01900; MetaNetX MNXR95387

4. citrate hydro-lyase (cis-aconitate-forming), EC 4.2.1.3, 4.2.1.4
   Citrate <=> H2O + cis-Aconitate  (cytosol)
   Genes: PVU70996.1
   KEGG R01325; MetaNetX MNXR95386

5. isocitrate hydro-lyase (cis-aconitate-forming), EC 4.2.1.3, 4.2.1.4
   D-threo-Isocitric acid <=> H2O + cis-Aconitate  (cytosol)
   Genes: PVU70996.1

6. isocitrate hydro-lyase (cis-aconitate-forming), EC 4.2.1.3, 4.2.1.4
   D-erythro-Isocitric acid <=> H2O + cis-Aconitate  (cytosol)
   Genes: PVU70996.1

7. citrate hydroxymutase, EC 4.2.1.3, 4.2.1.4
   Citrate <=> D-threo-Isocitric acid  (cytosol)
   Genes: PVU70996.1

8. citrate hydroxymutase, EC 4.2.1.3, 4.2.1.4
   Citrate <=> D-erythro-Isocitric acid  (cytosol)
   Genes: PVU70996.1

9. (S)-malate hydro-lyase (fumarate-forming), EC 4.2.1.2
   L-Malate <=> H2O + Fumarate  (cytosol)
   Genes: PVU70600.1
   KEGG R01082; MetaNetX MNXR99705

10. fumarate reductase, EC 1.3.5.1
   Fumarate + Menaquinol 8 => Succinate + Menaquinone 8  (cytosol)
   Genes: PVU70843.1

11. Succinate:CoA ligase (ADP-forming), EC 6.2.1.5
   ATP + CoA + Succinate <=> ADP + Phosphate + Succinyl-CoA  (cytosol)
   Genes: PVU70777.1 and PVU70778.1
   KEGG R00405; MetaNetX MNXR104635

12. fumarate reductase complex (i.e. FRD, involved in anaerobic respiration, repressed in aerobic respiration), EC 1.3.5.1
   Succinate + Ubiquinone-8 => Fumarate + Ubiquinol-8  (cytosol)
   Genes: PVU70843.1

13. fumarate reductase, EC 1.3.5.1
   Fumarate + 2-Demethylmenaquinol 8 => Succinate + 2-Demethylmenaquinone 8  (cytosol)
   Genes: PVU70843.1

14. Succinic dehydrogenase, EC 1.3.5.1
   Succinate + Ubiquinone-6 => Fumarate + Ubiquinol-6  (cytosol)
   Genes: PVU70843.1

15. succinate dehydrogenase (menaquinol 7:0 proton), EC 1.3.5.1
   Fumarate [cytosol] + mql7 [extracellular space] <=> Succinate [cytosol] + Menaquinone 7 [extracellular space]
   Genes: PVU70843.1

16. succinate dehydrogenase (methylmenaquinol 7: 0proton), EC 1.3.5.1
   Fumarate [cytosol] + methymenaquinol 7 [extracellular space] => Succinate [cytosol] + methylmenaquinone 7 [extracellular space]
   Genes: PVU70843.1

17. Itaconate:CoA ligase (ADP-forming), EC 6.2.1.5
   H+ + ATP + CoA + Itaconate <=> ADP + Phosphate + Itaconyl-CoA  (cytosol)
   Genes: PVU70777.1 and PVU70778.1
   KEGG R02404; MetaNetX MNXR100884

Subsystem: TCA cycle I (prokaryotic)